The Consensus Genome-Scale Metabolic Model of Yeast (hongzhonglu/digital_cell_course): Histidine metabolism
Organism: Saccharomyces cerevisiae S288C
12 reactions and 9 genes.

1. ATP phosphoribosyltransferase, EC 2.4.2.17
   ATP + PRPP → 5-phosphoribosyl-ATP + diphosphate  (cytoplasm)
   Genes: HIS1 [YER055C]

2. phosphoribosyl-ATP pyrophosphatase, EC 1.1.1.23, 3.5.4.19, 3.6.1.31
   5-phosphoribosyl-ATP + H2O → 1-(5-phosphoribosyl)-5'-AMP + diphosphate + H+  (cytoplasm)
   Genes: HIS4 [YCL030C]

3. phosphoribosyl-AMP cyclohydrolase, EC 1.1.1.23, 3.5.4.19, 3.6.1.31
   1-(5-phosphoribosyl)-5'-AMP + H2O → 1-(5-phospho-D-ribosyl)-5-[(5-phospho-D-ribosylamino)methylideneamino]imidazole-4-carboxamide  (cytoplasm)
   Genes: HIS4 [YCL030C]
   Evidence: PMID 7049842

4. 1-(5-phosphoribosyl)-5-[(5-phosphoribosylamino)methylideneamino)imidazole-4-carboxamide isomerase, EC 5.3.1.16
   1-(5-phospho-D-ribosyl)-5-[(5-phospho-D-ribosylamino)methylideneamino]imidazole-4-carboxamide → 5-[(5-phospho-1-deoxy-D-ribulos-1-ylamino)methylideneamino]-1-(5-phospho-D-ribosyl)imidazole-4-carboxamide  (cytoplasm)
   Genes: HIS6 [YIL020C]

5. Imidazole-glycerol-3-phosphate synthase, EC 2.4.2.-, 4.1.3.-
   5-[(5-phospho-1-deoxy-D-ribulos-1-ylamino)methylideneamino]-1-(5-phospho-D-ribosyl)imidazole-4-carboxamide + L-glutamine → AICAR + D-erythro-1-(imidazol-4-yl)glycerol 3-phosphate + H+ + L-glutamate  (cytoplasm)
   Genes: HIS7 [YBR248C]

6. imidazoleglycerol-phosphate dehydratase, EC 4.2.1.19
   D-erythro-1-(imidazol-4-yl)glycerol 3-phosphate → 3-(imidazol-4-yl)-2-oxopropyl dihydrogen phosphate + H2O  (cytoplasm)
   Genes: HIS3 [YOR202W]

7. histidinol-phosphate transaminase, EC 2.6.1.9
   3-(imidazol-4-yl)-2-oxopropyl dihydrogen phosphate + L-glutamate → 2-oxoglutarate + L-histidinol phosphate  (cytoplasm)
   Genes: HIS5 [YIL116W]

8. histidinol-phosphatase, EC 3.1.3.15
   H2O + L-histidinol phosphate → L-histidinol + phosphate  (cytoplasm)
   Genes: HIS2 [YFR025C]

9. histidinol dehydrogenase, EC 1.1.1.23, 3.5.4.19, 3.6.1.31
   H2O + L-histidinol + 2 NAD → 3 H+ + L-histidine + 2 NADH  (cytoplasm)
   Genes: HIS4 [YCL030C]

10. hnRNP arginine N-methyltransferase, EC 2.1.1.-
   L-histidine + S-adenosyl-L-methionine → H+ + N(pros)-methyl-L-histidine + S-adenosyl-L-homocysteine  (cytoplasm)
   Genes: HMT1 [YBR034C]
   Evidence: PMID 8647869
   Note: MetaNetX ID curated (PR #220)

11. raffinose invertase
   H2O + raffinose → D-fructose + melibiose  (extracellular)
   Evidence: PMID 4967422
   Note: model.S(612,2007) curated (PR #222)

12. Imidazole acetaldehyde:NAD+ oxidoreductase, EC 1.2.1.3
   H2O + NAD + Imidazole-4-acetaldehyde ⇌ 2 H+ + NADH + Imidazole-4-acetate  (cytoplasm)
   Genes: HFD1 [YMR110C]
   Note: added after new annotation (PR #142) | model.S(601,3660) curated (PR #222)